Valine, leucine and isoleucine degradation in Methylobacillus flagellatus (strain KT / ATCC 51484 / DSM 6875)
Subsystem of Path2Models BMID000000141956, a genome-scale metabolic model of Methylobacillus flagellatus (strain KT / ATCC 51484 / DSM 6875). It holds 13 reactions and 10 genes.
The model assigns no subsystems; reactions are grouped by the KEGG pathway of their KEGG reaction, so a group may be only a fragment of its pathway. Arrows are two-way because the pipeline did not curate directions.

1. L-Isoleucine:oxygen oxidoreductase (deaminating), EC 1.4.3.2
   H2O + L-isoleucine zwitterion + dioxygen <=> NH4(+) + hydrogen peroxide + (S)-3-methyl-2-oxovalerate  (intracellular)
   Genes: Mfla_0626

2. L-Isoleucine:2-oxoglutarate aminotransferase, EC 2.6.1.42, 2.6.1.67
   2-oxoglutarate + L-isoleucine zwitterion <=> (S)-3-methyl-2-oxovalerate + L-glutamate  (intracellular)
   Genes: Mfla_0626 or MetaCyc_GHWJ_648_MONOMER

3. R07603, EC 1.2.4.4
   2 H(+) + (S)-3-methyl-2-oxovalerate + Thiamine diphosphate <=> CO(2) + 2-Methyl-1-hydroxybutyl-TPP  (intracellular)
   Genes: Mfla_2076

4. R07604, EC 1.2.4.4
   H(+) + [Dihydrolipoyllysine-residue (2-methylpropanoyl)transferase] S-(2-methylbutanoyl)dihydrolipoyllysine + Thiamine diphosphate <=> 2-Methyl-1-hydroxybutyl-TPP + Enzyme N6-(lipoyl)lysine  (intracellular)
   Genes: Mfla_2076

5. enzyme N6-(dihydrolipoyl)lysine:NAD+ oxidoreductase, EC 1.8.1.4
   H(+) + NADH(2-) + Enzyme N6-(lipoyl)lysine <=> dihydrolipoylprotein + NAD(+)  (intracellular)
   Genes: Mfla_2076 or Mfla_2074 or Mfla_2075

6. (S)-2-methylbutanoyl-CoA:enzyme N6-(dihydrolipoyl)lysine S-(2-methylbutanoyl)transferase, EC 2.3.1.168
   dihydrolipoylprotein + 2-methylbutanoyl-CoA <=> CoA + [Dihydrolipoyllysine-residue (2-methylpropanoyl)transferase] S-(2-methylbutanoyl)dihydrolipoyllysine  (intracellular)
   Genes: Mfla_2076

7. (S)-Methylmalonate semialdehyde:NAD+ oxidoreductase, EC 1.2.1.3
   H2O + NAD(+) + (S)-methylmalonate semialdehyde <=> 2 H(+) + NADH(2-) + methylmalonate(2-)  (intracellular)
   Genes: Mfla_1995

8. L-leucine:NAD+ oxidoreductase (deaminating), EC 1.4.1.9
   H(+) + NADH(2-) + NH4(+) + 4-methyl-2-oxopentanoate <=> L-leucine zwitterion + H2O + NAD(+)  (intracellular)
   Genes: Mfla_0626

9. L-Leucine:2-oxoglutarate aminotransferase, EC 2.6.1.42, 2.6.1.6, 2.6.1.67
   4-methyl-2-oxopentanoate + L-glutamate <=> L-leucine zwitterion + 2-oxoglutarate  (intracellular)
   Genes: Mfla_0626 or MetaCyc_GHWJ_648_MONOMER

10. L-Valine:2-oxoglutarate aminotransferase, EC 2.6.1.42, 2.6.1.6
   3-methyl-2-oxobutanoate + L-glutamate <=> L-valine zwitterion + 2-oxoglutarate  (intracellular)
   Genes: Mfla_0626 or Mfla_0903 or Mfla_1047 or MetaCyc_GHWJ_648_MONOMER

11. L-3-amino-isobutanoate:2-oxoglutarate aminotransferase, EC 2.6.1.22
   2-oxoglutarate + (S)-3-aminoisobutyric acid zwitterion <=> L-glutamate + (S)-methylmalonate semialdehyde  (intracellular)
   Genes: MetaCyc_GHWJ_1751_MONOMER

12. 3-Hydroxy-2-methylpropanoate:NAD+ oxidoreductase, EC 1.1.1.31, 1.1.1.35
   3-hydroxy-2-isobutyrate + NAD(+) <=> H(+) + NADH(2-) + (S)-methylmalonate semialdehyde  (intracellular)
   Genes: MetaCyc_GHWJ_1085_MONOMER

13. L-Valine:NAD+ oxidoreductase(deaminating), EC 1.4.1.23, 1.4.1.9
   H(+) + NADH(2-) + NH4(+) + 3-methyl-2-oxobutanoate <=> L-valine zwitterion + H2O + NAD(+)  (intracellular)
   Genes: Mfla_0626 or Mfla_0903 or Mfla_1047